Arginine and proline metabolism in an organism or community that the file does not name
Subsystem of Tepidimicrobiaceae_MAG_05__testmultiplegenomes_RAST_fbamodel_SEED_model (TheMEMOLab/SalmonMicrobialGenomeAtlas_SMGA), a genome-scale metabolic model of an organism or community that the file does not name. It holds 11 reactions and 17 genes.
The model file names no subsystems; reactions are grouped by the subsystem or pathway that their identifiers have in BiGG, VMH, KEGG or MetaCyc, so a group may be only a fragment of its pathway.

- Acetyl-CoA + L-Glutamate -> CoA + H+ + N-Acetyl-L-glutamate in the cytosol_0. Acetyl-CoA:L-glutamate N-acetyltransferase (EC 2.3.1.1), encoded by Tepidimicrobiaceae_MAG_05__testmultiplegenomes.RAST.CDS.1970 or Tepidimicrobiaceae_MAG_05__testmultiplegenomes.RAST.CDS.1974 or Tepidimicrobiaceae_MAG_05__testmultiplegenomes.RAST.CDS.1034.
- H2O + H+ + Creatinine <-> NH3 + N-Methylhydantoin in the cytosol_0. Creatinine iminohydrolase (EC 3.5.4.1, 3.5.4.21), encoded by Tepidimicrobiaceae_MAG_05__testmultiplegenomes.RAST.CDS.1503 or Tepidimicrobiaceae_MAG_05__testmultiplegenomes.RAST.CDS.1502.
- L-Glutamate5-semialdehyde -> H2O + H+ + 1-Pyrroline-5-carboxylate in the cytosol_0. L-glutamate 5-semialdehyde dehydratase (spontaneous), encoded by unknown gene.
- L-Arginine + H+ -> CO2 + Agmatine in the cytosol_0. L arginine carboxy lyase agmatine forming (EC 4.1.1.19), encoded by Tepidimicrobiaceae_MAG_05__testmultiplegenomes.RAST.CDS.1150 or Tepidimicrobiaceae_MAG_05__testmultiplegenomes.RAST.CDS.718.
- H2O + Agmatine -> Urea + Putrescine in the cytosol_0. Agmatine amidinohydrolase (EC 3.5.3.11), encoded by Tepidimicrobiaceae_MAG_05__testmultiplegenomes.RAST.CDS.716.
- H2O + L-Arginine -> Ornithine + Urea in the cytosol_0. L-Arginine amidinohydrolase (EC 3.5.3.1), encoded by Tepidimicrobiaceae_MAG_05__testmultiplegenomes.RAST.CDS.1013.
- Ornithine -> NH3 + L-Proline in the cytosol_0. L ornithine ammonia lyase cyclizing L proline forming (EC 4.3.1.12), encoded by Tepidimicrobiaceae_MAG_05__testmultiplegenomes.RAST.CDS.1404.
- L-Proline <-> D-Proline in the cytosol_0. proline racemase (EC 5.1.1.4), encoded by Tepidimicrobiaceae_MAG_05__testmultiplegenomes.RAST.CDS.1248.
- 5-Aminopentanoate + Lipoate <-> D-Proline + Dihydrolipoate in the cytosol_0. 5-Aminopentanoate:lipoate oxidoreductase (cyclizing) (EC 1.21.4.1, 1.4.1.12), encoded by (Tepidimicrobiaceae_MAG_05__testmultiplegenomes.RAST.CDS.1251 or Tepidimicrobiaceae_MAG_05__testmultiplegenomes.RAST.CDS.1252) or (Tepidimicrobiaceae_MAG_05__testmultiplegenomes.RAST.CDS.1249 or Tepidimicrobiaceae_MAG_05__testmultiplegenomes.RAST.CDS.1254 or Tepidimicrobiaceae_MAG_05__testmultiplegenomes.RAST.CDS.1250) or (Tepidimicrobiaceae_MAG_05__testmultiplegenomes.RAST.CDS.1249 or Tepidimicrobiaceae_MAG_05__testmultiplegenomes.RAST.CDS.1250 or Tepidimicrobiaceae_MAG_05__testmultiplegenomes.RAST.CDS.1254).
- H2O + N-Acetylornithine <-> Acetate + Ornithine in the cytosol_0. N2-Acetyl-L-ornithine amidohydrolase (EC 3.5.1.14, 3.5.1.16), encoded by Tepidimicrobiaceae_MAG_05__testmultiplegenomes.RAST.CDS.534.
- H2O + N-Acetyl-L-citrulline <-> Acetate + Citrulline in the cytosol_0. N-acetyl-L-citrulline amidohydrolase (EC 3.5.1.16), encoded by Tepidimicrobiaceae_MAG_05__testmultiplegenomes.RAST.CDS.534.

Genes: Tepidimicrobiaceae_MAG_05__testmultiplegenomes.RAST.CDS.1970, Tepidimicrobiaceae_MAG_05__testmultiplegenomes.RAST.CDS.1974, Tepidimicrobiaceae_MAG_05__testmultiplegenomes.RAST.CDS.1034, Tepidimicrobiaceae_MAG_05__testmultiplegenomes.RAST.CDS.1503, Tepidimicrobiaceae_MAG_05__testmultiplegenomes.RAST.CDS.1502, Tepidimicrobiaceae_MAG_05__testmultiplegenomes.RAST.CDS.1404, Tepidimicrobiaceae_MAG_05__testmultiplegenomes.RAST.CDS.1150, Tepidimicrobiaceae_MAG_05__testmultiplegenomes.RAST.CDS.718, Tepidimicrobiaceae_MAG_05__testmultiplegenomes.RAST.CDS.1013, Tepidimicrobiaceae_MAG_05__testmultiplegenomes.RAST.CDS.534, Tepidimicrobiaceae_MAG_05__testmultiplegenomes.RAST.CDS.716, Tepidimicrobiaceae_MAG_05__testmultiplegenomes.RAST.CDS.1251, Tepidimicrobiaceae_MAG_05__testmultiplegenomes.RAST.CDS.1252, Tepidimicrobiaceae_MAG_05__testmultiplegenomes.RAST.CDS.1249, Tepidimicrobiaceae_MAG_05__testmultiplegenomes.RAST.CDS.1254, Tepidimicrobiaceae_MAG_05__testmultiplegenomes.RAST.CDS.1250, Tepidimicrobiaceae_MAG_05__testmultiplegenomes.RAST.CDS.1248